Glycerolipid metabolism in Chlamydomonas reinhardtii (part 2 of 4)
Subsystem of iCre1355_mixo (FarukEfe/McMasterU-iGEM-2025-Modelling), a genome-scale metabolic model of Chlamydomonas reinhardtii. It holds 348 reactions and 65 genes.

reaction | equation | compartment | EC | gene rule | PMID
TAGAH18111Z1819Z180: triacylglycerol acylhydrolase (18:1(11Z)/18:1(9Z)/18:0) | Triacylglycerol (18:1(11Z)/18:1(9Z)/18:0) + H2O → 1,2-Diacyl-sn-glycerol (1-(11Z)-octadecenoyl,2-(9Z)-octadecenoyl, 18:1(11Z)/18:1(9Z)) + octadecanoate (n-C18:0) + H+ | cytosol | - | Cre01.g002400.t1.1 or Cre03.g144524.t1.1 or Cre14.g611552.t1.1 or Cre14.g615550.t1.1 or Cre09.g391986.t1.1 or Cre03.g193500.t1.2 or Cre05.g234801.t1.1 or Cre06.g275150.t1.2 or Cre07.g325150.t1.1 or Cre12.g541352.t1.1 or Cre12.g541352.t2.1 or Cre12.g498750.t1.1 or Cre17.g698600.t1.1 or Cre17.g699100.t1.1 or Cre07.g322900.t1.1 | -
ACOADAGAT18111Z1819Z18111Z: acyl-CoA: diacylglycerol acyltransferase (18:1(11Z)) | 1,2-Diacyl-sn-glycerol (1-(11Z)-octadecenoyl,2-(9Z)-octadecenoyl, 18:1(11Z)/18:1(9Z)) + (11Z)-octadecenoyl-coa → Triacylglycerol (18:1(11Z)/18:1(9Z)/18:1(11Z)) + CoA | cytosol | - | Cre01.g045903.t1.1 or Cre12.g557750.t1.1 or Cre03.g205050.t1.2 or Cre09.g386912.t1.1 or Cre06.g299050.t1.2 or Cre02.g079050.t1.1 | -
TAGAH18111Z1819Z18111Z: triacylglycerol acylhydrolase (18:1(11Z)/18:1(9Z)/18:1(11Z)) | Triacylglycerol (18:1(11Z)/18:1(9Z)/18:1(11Z)) + H2O → 1,2-Diacyl-sn-glycerol (1-(11Z)-octadecenoyl,2-(9Z)-octadecenoyl, 18:1(11Z)/18:1(9Z)) + octadecenoate (18:1(11Z)) + H+ | cytosol | - | Cre01.g002400.t1.1 or Cre03.g144524.t1.1 or Cre14.g611552.t1.1 or Cre14.g615550.t1.1 or Cre09.g391986.t1.1 or Cre03.g193500.t1.2 or Cre05.g234801.t1.1 or Cre06.g275150.t1.2 or Cre07.g325150.t1.1 or Cre12.g541352.t1.1 or Cre12.g541352.t2.1 or Cre12.g498750.t1.1 or Cre17.g698600.t1.1 or Cre17.g699100.t1.1 or Cre07.g322900.t1.1 | -
ACOADAGAT18111Z1819Z1819Z: acyl-CoA: diacylglycerol acyltransferase (18:1(9Z)) | 1,2-Diacyl-sn-glycerol (1-(11Z)-octadecenoyl,2-(9Z)-octadecenoyl, 18:1(11Z)/18:1(9Z)) + (9Z)-octadecenoyl-coa → Triacylglycerol (18:1(11Z)/18:1(9Z)/18:1(9Z)) + CoA | cytosol | - | Cre01.g045903.t1.1 or Cre12.g557750.t1.1 or Cre03.g205050.t1.2 or Cre09.g386912.t1.1 or Cre06.g299050.t1.2 or Cre02.g079050.t1.1 | -
TAGAH18111Z1819Z1819Z: triacylglycerol acylhydrolase (18:1(11Z)/18:1(9Z)/18:1(9Z)) | Triacylglycerol (18:1(11Z)/18:1(9Z)/18:1(9Z)) + H2O → 1,2-Diacyl-sn-glycerol (1-(11Z)-octadecenoyl,2-(9Z)-octadecenoyl, 18:1(11Z)/18:1(9Z)) + octadecenoate (18:1(9Z)) + H+ | cytosol | - | Cre01.g002400.t1.1 or Cre03.g144524.t1.1 or Cre14.g611552.t1.1 or Cre14.g615550.t1.1 or Cre09.g391986.t1.1 or Cre03.g193500.t1.2 or Cre05.g234801.t1.1 or Cre06.g275150.t1.2 or Cre07.g325150.t1.1 or Cre12.g541352.t1.1 or Cre12.g541352.t2.1 or Cre12.g498750.t1.1 or Cre17.g698600.t1.1 or Cre17.g699100.t1.1 or Cre07.g322900.t1.1 | -
ACOADAGAT18111Z1819Z1835Z9Z12Z: acyl-CoA: diacylglycerol acyltransferase (18:3(5Z,9Z,12Z)) | 1,2-Diacyl-sn-glycerol (1-(11Z)-octadecenoyl,2-(9Z)-octadecenoyl, 18:1(11Z)/18:1(9Z)) + pinolenyl-coa → Triacylglycerol (18:1(11Z)/18:1(9Z)/18:3(5Z,9Z,12Z)) + CoA | cytosol | - | Cre01.g045903.t1.1 or Cre12.g557750.t1.1 or Cre03.g205050.t1.2 or Cre09.g386912.t1.1 or Cre06.g299050.t1.2 or Cre02.g079050.t1.1 | -
TAGAH18111Z1819Z1835Z9Z12Z: triacylglycerol acylhydrolase (18:1(11Z)/18:1(9Z)/18:3(5Z,9Z,12Z)) | Triacylglycerol (18:1(11Z)/18:1(9Z)/18:3(5Z,9Z,12Z)) + H2O → 1,2-Diacyl-sn-glycerol (1-(11Z)-octadecenoyl,2-(9Z)-octadecenoyl, 18:1(11Z)/18:1(9Z)) + pinolenic acid (18:3(5Z,9Z,12Z)) + H+ | cytosol | - | Cre01.g002400.t1.1 or Cre03.g144524.t1.1 or Cre14.g611552.t1.1 or Cre14.g615550.t1.1 or Cre09.g391986.t1.1 or Cre03.g193500.t1.2 or Cre05.g234801.t1.1 or Cre06.g275150.t1.2 or Cre07.g325150.t1.1 or Cre12.g541352.t1.1 or Cre12.g541352.t2.1 or Cre12.g498750.t1.1 or Cre17.g698600.t1.1 or Cre17.g699100.t1.1 or Cre07.g322900.t1.1 | -
ACOADAGAT18111Z1819Z1845Z9Z12Z15Z: acyl-CoA: diacylglycerol acyltransferase (18:4(5Z,9Z,12Z,15Z)) | 1,2-Diacyl-sn-glycerol (1-(11Z)-octadecenoyl,2-(9Z)-octadecenoyl, 18:1(11Z)/18:1(9Z)) + coniferonyl-coa → Triacylglycerol (18:1(11Z)/18:1(9Z)/18:4(5Z,9Z,12Z,15Z)) + CoA | cytosol | - | Cre01.g045903.t1.1 or Cre12.g557750.t1.1 or Cre03.g205050.t1.2 or Cre09.g386912.t1.1 or Cre06.g299050.t1.2 or Cre02.g079050.t1.1 | -
TAGAH18111Z1819Z1845Z9Z12Z15Z: triacylglycerol acylhydrolase (18:1(11Z)/18:1(9Z)/18:4(5Z,9Z,12Z,15Z)) | Triacylglycerol (18:1(11Z)/18:1(9Z)/18:4(5Z,9Z,12Z,15Z)) + H2O → 1,2-Diacyl-sn-glycerol (1-(11Z)-octadecenoyl,2-(9Z)-octadecenoyl, 18:1(11Z)/18:1(9Z)) + coniferonic acid (18:4(5Z,9Z,12Z,15Z)) | cytosol | - | Cre01.g002400.t1.1 or Cre03.g144524.t1.1 or Cre14.g611552.t1.1 or Cre14.g615550.t1.1 or Cre09.g391986.t1.1 or Cre03.g193500.t1.2 or Cre05.g234801.t1.1 or Cre06.g275150.t1.2 or Cre07.g325150.t1.1 or Cre12.g541352.t1.1 or Cre12.g541352.t2.1 or Cre12.g498750.t1.1 or Cre17.g698600.t1.1 or Cre17.g699100.t1.1 or Cre07.g322900.t1.1 | -
ACPT18111Z1819Z: betaine lipid synthase (3-amino-3-carboxypropyltransferase) (18:1(11Z)/18:1(9Z)) | 1,2-Diacyl-sn-glycerol (1-(11Z)-octadecenoyl,2-(9Z)-octadecenoyl, 18:1(11Z)/18:1(9Z)) + S-Adenosyl-L-methionine → diacylglycerolhomoserine (18:1(11Z)/18:1(9Z)) + 5-Methylthioadenosine + H+ | cytosol | - | Cre07.g324200.t1.2 | -
TM18111Z1819Z: betaine lipid synthase (trimethylase) (18:1(11Z)/18:1(9Z)) | diacylglycerolhomoserine (18:1(11Z)/18:1(9Z)) + 3 S-Adenosyl-L-methionine → diacylglyceryl-N,N,N-trimethylhomoserine (18:1(11Z)/18:1(9Z)) + 3 S-Adenosyl-L-homocysteine + 3 H+ | cytosol | - | Cre07.g324200.t1.2 | -
DGTSDS18111Z1829Z12Z: oleate desaturase (18:1(11Z)/18:2(9Z,12Z)) (DGTS) | diacylglyceryl-N,N,N-trimethylhomoserine (18:1(11Z)/18:1(9Z)) + O2 + 2 NADH → diacylglyceryl-N,N,N-trimethylhomoserine (18:1(11Z)/18:2(9Z,12Z)) + 2 H2O + 2 NAD+ | cytosol | - | Cre13.g590500.t1.1 or Cre17.g711150.t1.2 or Cre06.g288650.t1.2 | -
DGTSD5DS18111Z1835Z9Z12Z: delta5 desaturase (18:1(11Z)/18:3(5Z,9Z,12Z)) (DGTS) | diacylglyceryl-N,N,N-trimethylhomoserine (18:1(11Z)/18:2(9Z,12Z)) + O2 + 2 NADH → diacylglyceryl-N,N,N-trimethylhomoserine (18:1(11Z)/18:3(5Z,9Z,12Z)) + 2 H2O + 2 NAD+ | cytosol | - | Cre10.g453600.t1.2 or Cre10.g453600.t2.1 or Cre13.g590500.t1.1 or Cre17.g711150.t1.2 or Cre06.g288650.t1.2 | -
DGTSDS18111Z1845Z9Z12Z15Z: linoleate desaturase (18:1(11Z)/18:4(5Z,9Z,12Z,15Z)) (DGTS) | diacylglyceryl-N,N,N-trimethylhomoserine (18:1(11Z)/18:3(5Z,9Z,12Z)) + O2 + 2 NADH → diacylglyceryl-N,N,N-trimethylhomoserine (18:1(11Z)/18:4(5Z,9Z,12Z,15Z)) + 2 H2O + 2 NAD+ | cytosol | - | Cre01.g037600.t1.1 or Cre01.g037650.t1.2 or Cre01.g037700.t1.2 or Cre13.g590500.t1.1 or Cre17.g711150.t1.2 or Cre06.g288650.t1.2 | -
DAGAH18111Z1819Z: 1,2-diacyl-sn-glycerol acylhydrolase (18:1(11Z)/18:1(9Z)) | 1,2-Diacyl-sn-glycerol (1-(11Z)-octadecenoyl,2-(9Z)-octadecenoyl, 18:1(11Z)/18:1(9Z)) + H2O → 1-monoacylglycerol (18:1(11Z)) + octadecenoate (18:1(9Z)) + H+ | cytosol | - | Cre01.g002400.t1.1 or Cre03.g144524.t1.1 or Cre14.g611552.t1.1 or Cre14.g615550.t1.1 or Cre09.g391986.t1.1 or Cre03.g193500.t1.2 or Cre05.g234801.t1.1 or Cre06.g275150.t1.2 or Cre07.g325150.t1.1 or Cre12.g541352.t1.1 or Cre12.g541352.t2.1 or Cre12.g498750.t1.1 or Cre17.g698600.t1.1 or Cre17.g699100.t1.1 or Cre07.g322900.t1.1 | -
DAGK18111Z1819Z: diacylglycerol kinase (18:1(11Z)/18:1(9Z)) | ATP + 1,2-Diacyl-sn-glycerol (1-(11Z)-octadecenoyl,2-(9Z)-octadecenoyl, 18:1(11Z)/18:1(9Z)) → ADP + 1-(11Z)-octadecenoyl,2-(9Z)-octadecenoyl-sn-glycerol 3-phosphate + H+ | cytosol | - | Cre07.g312400.t1.1 or Cre07.g325550.t1.1 | -
PLDAGAT16018111Z1819Z3: phospholipid: diacylglycerol acyltransferase (18:1(9Z)) | 1-(11Z)-octadecenoyl,2-(9Z)-octadecenoyl-sn-glycerol 3-phosphate + 1,2-Diacyl-sn-glycerol (1-hexadecanoyl,2-(11Z)-octadecenoyl, 16:0/18:1(11Z)) → 1-octadec-11-enoyl-sn-glycerol 3-phosphate + Triacylglycerol (16:0/18:1(11Z)/18:1(9Z)) | cytosol | - | Cre02.g106400.t1.1 | -
PLDAGAT1601819Z1819Z3: phospholipid: diacylglycerol acyltransferase (18:1(9Z)) | 1-(11Z)-octadecenoyl,2-(9Z)-octadecenoyl-sn-glycerol 3-phosphate + 1,2-Diacyl-sn-glycerol (1-hexadecanoyl,2-(9Z)-octadecenoyl, 16:0/18:1(9Z)) → 1-octadec-11-enoyl-sn-glycerol 3-phosphate + Triacylglycerol (16:0/18:1(9Z)/18:1(9Z)) | cytosol | - | Cre02.g106400.t1.1 | -
PLDAGAT1801819Z1819Z3: phospholipid: diacylglycerol acyltransferase (18:1(9Z)) | 1-(11Z)-octadecenoyl,2-(9Z)-octadecenoyl-sn-glycerol 3-phosphate + 1,2-Diacyl-sn-glycerol (1-octadecanoyl,2-(9Z)-octadecenoyl, 18:0/18:1(9Z)) → 1-octadec-11-enoyl-sn-glycerol 3-phosphate + Triacylglycerol (18:0/18:1(9Z)/18:1(9Z)) | cytosol | - | Cre02.g106400.t1.1 | -
PLDAGAT18111Z18111Z1819Z3: phospholipid: diacylglycerol acyltransferase (18:1(9Z)) | 1-(11Z)-octadecenoyl,2-(9Z)-octadecenoyl-sn-glycerol 3-phosphate + 1,2-Diacyl-sn-glycerol (1,2-di-(11Z)-octadecenoyl, 18:1(11Z)/18:1(11Z)) → 1-octadec-11-enoyl-sn-glycerol 3-phosphate + Triacylglycerol (18:1(11Z)/18:1(11Z)/18:1(9Z)) | cytosol | - | Cre02.g106400.t1.1 | -
PLDAGAT18111Z1819Z1819Z3: phospholipid: diacylglycerol acyltransferase (18:1(9Z)) | 1-(11Z)-octadecenoyl,2-(9Z)-octadecenoyl-sn-glycerol 3-phosphate + 1,2-Diacyl-sn-glycerol (1-(11Z)-octadecenoyl,2-(9Z)-octadecenoyl, 18:1(11Z)/18:1(9Z)) → 1-octadec-11-enoyl-sn-glycerol 3-phosphate + Triacylglycerol (18:1(11Z)/18:1(9Z)/18:1(9Z)) | cytosol | - | Cre02.g106400.t1.1 | -
PLDAGAT1819Z18111Z1819Z3: phospholipid: diacylglycerol acyltransferase (18:1(9Z)) | 1-(11Z)-octadecenoyl,2-(9Z)-octadecenoyl-sn-glycerol 3-phosphate + 1,2-Diacyl-sn-glycerol (1-(9Z)-octadecenoyl,2-(11Z)-octadecenoyl, 18:1(9Z)/18:1(11Z)) → 1-octadec-11-enoyl-sn-glycerol 3-phosphate + Triacylglycerol (18:1(9Z)/18:1(11Z)/18:1(9Z)) | cytosol | - | Cre02.g106400.t1.1 | -
TAGAH1819Z18111Z1819Z: triacylglycerol acylhydrolase (18:1(9Z)/18:1(11Z)/18:1(9Z)) | Triacylglycerol (18:1(9Z)/18:1(11Z)/18:1(9Z)) + H2O → 1,2-Diacyl-sn-glycerol (1-(9Z)-octadecenoyl,2-(11Z)-octadecenoyl, 18:1(9Z)/18:1(11Z)) + octadecenoate (18:1(9Z)) + H+ | cytosol | - | Cre01.g002400.t1.1 or Cre03.g144524.t1.1 or Cre14.g611552.t1.1 or Cre14.g615550.t1.1 or Cre09.g391986.t1.1 or Cre03.g193500.t1.2 or Cre05.g234801.t1.1 or Cre06.g275150.t1.2 or Cre07.g325150.t1.1 or Cre12.g541352.t1.1 or Cre12.g541352.t2.1 or Cre12.g498750.t1.1 or Cre17.g698600.t1.1 or Cre17.g699100.t1.1 or Cre07.g322900.t1.1 | -
ACOADAGAT1819Z18111Z160: acyl-CoA: diacylglycerol acyltransferase (16:0) | 1,2-Diacyl-sn-glycerol (1-(9Z)-octadecenoyl,2-(11Z)-octadecenoyl, 18:1(9Z)/18:1(11Z)) + Palmitoyl-CoA (n-C16:0CoA) → Triacylglycerol (18:1(9Z)/18:1(11Z)/16:0) + CoA | cytosol | - | Cre01.g045903.t1.1 or Cre12.g557750.t1.1 or Cre03.g205050.t1.2 or Cre09.g386912.t1.1 or Cre06.g299050.t1.2 or Cre02.g079050.t1.1 | -
TAGAH1819Z18111Z160: triacylglycerol acylhydrolase (18:1(9Z)/18:1(11Z)/16:0) | Triacylglycerol (18:1(9Z)/18:1(11Z)/16:0) + H2O → 1,2-Diacyl-sn-glycerol (1-(9Z)-octadecenoyl,2-(11Z)-octadecenoyl, 18:1(9Z)/18:1(11Z)) + Hexadecanoate (n-C16:0) + H+ | cytosol | - | Cre01.g002400.t1.1 or Cre03.g144524.t1.1 or Cre14.g611552.t1.1 or Cre14.g615550.t1.1 or Cre09.g391986.t1.1 or Cre03.g193500.t1.2 or Cre05.g234801.t1.1 or Cre06.g275150.t1.2 or Cre07.g325150.t1.1 or Cre12.g541352.t1.1 or Cre12.g541352.t2.1 or Cre12.g498750.t1.1 or Cre17.g698600.t1.1 or Cre17.g699100.t1.1 or Cre07.g322900.t1.1 | -
ACOADAGAT1819Z18111Z180: acyl-CoA: diacylglycerol acyltransferase (18:0) | 1,2-Diacyl-sn-glycerol (1-(9Z)-octadecenoyl,2-(11Z)-octadecenoyl, 18:1(9Z)/18:1(11Z)) + octadecanoyl-coa → Triacylglycerol (18:1(9Z)/18:1(11Z)/18:0) + CoA | cytosol | - | Cre01.g045903.t1.1 or Cre12.g557750.t1.1 or Cre03.g205050.t1.2 or Cre09.g386912.t1.1 or Cre06.g299050.t1.2 or Cre02.g079050.t1.1 | -
TAGAH1819Z18111Z180: triacylglycerol acylhydrolase (18:1(9Z)/18:1(11Z)/18:0) | Triacylglycerol (18:1(9Z)/18:1(11Z)/18:0) + H2O → 1,2-Diacyl-sn-glycerol (1-(9Z)-octadecenoyl,2-(11Z)-octadecenoyl, 18:1(9Z)/18:1(11Z)) + octadecanoate (n-C18:0) + H+ | cytosol | - | Cre01.g002400.t1.1 or Cre03.g144524.t1.1 or Cre14.g611552.t1.1 or Cre14.g615550.t1.1 or Cre09.g391986.t1.1 or Cre03.g193500.t1.2 or Cre05.g234801.t1.1 or Cre06.g275150.t1.2 or Cre07.g325150.t1.1 or Cre12.g541352.t1.1 or Cre12.g541352.t2.1 or Cre12.g498750.t1.1 or Cre17.g698600.t1.1 or Cre17.g699100.t1.1 or Cre07.g322900.t1.1 | -
ACOADAGAT1819Z18111Z18111Z: acyl-CoA: diacylglycerol acyltransferase (18:1(11Z)) | 1,2-Diacyl-sn-glycerol (1-(9Z)-octadecenoyl,2-(11Z)-octadecenoyl, 18:1(9Z)/18:1(11Z)) + (11Z)-octadecenoyl-coa → Triacylglycerol (18:1(9Z)/18:1(11Z)/18:1(11Z)) + CoA | cytosol | - | Cre01.g045903.t1.1 or Cre12.g557750.t1.1 or Cre03.g205050.t1.2 or Cre09.g386912.t1.1 or Cre06.g299050.t1.2 or Cre02.g079050.t1.1 | -
TAGAH1819Z18111Z18111Z: triacylglycerol acylhydrolase (18:1(9Z)/18:1(11Z)/18:1(11Z)) | Triacylglycerol (18:1(9Z)/18:1(11Z)/18:1(11Z)) + H2O → 1,2-Diacyl-sn-glycerol (1-(9Z)-octadecenoyl,2-(11Z)-octadecenoyl, 18:1(9Z)/18:1(11Z)) + octadecenoate (18:1(11Z)) + H+ | cytosol | - | Cre01.g002400.t1.1 or Cre03.g144524.t1.1 or Cre14.g611552.t1.1 or Cre14.g615550.t1.1 or Cre09.g391986.t1.1 or Cre03.g193500.t1.2 or Cre05.g234801.t1.1 or Cre06.g275150.t1.2 or Cre07.g325150.t1.1 or Cre12.g541352.t1.1 or Cre12.g541352.t2.1 or Cre12.g498750.t1.1 or Cre17.g698600.t1.1 or Cre17.g699100.t1.1 or Cre07.g322900.t1.1 | -
ACOADAGAT1819Z18111Z1819Z: acyl-CoA: diacylglycerol acyltransferase (18:1(9Z)) | 1,2-Diacyl-sn-glycerol (1-(9Z)-octadecenoyl,2-(11Z)-octadecenoyl, 18:1(9Z)/18:1(11Z)) + (9Z)-octadecenoyl-coa → Triacylglycerol (18:1(9Z)/18:1(11Z)/18:1(9Z)) + CoA | cytosol | - | Cre01.g045903.t1.1 or Cre12.g557750.t1.1 or Cre03.g205050.t1.2 or Cre09.g386912.t1.1 or Cre06.g299050.t1.2 or Cre02.g079050.t1.1 | -
ACOADAGAT1819Z18111Z1835Z9Z12Z: acyl-CoA: diacylglycerol acyltransferase (18:3(5Z,9Z,12Z)) | 1,2-Diacyl-sn-glycerol (1-(9Z)-octadecenoyl,2-(11Z)-octadecenoyl, 18:1(9Z)/18:1(11Z)) + pinolenyl-coa → Triacylglycerol (18:1(9Z)/18:1(11Z)/18:3(5Z,9Z,12Z)) + CoA | cytosol | - | Cre01.g045903.t1.1 or Cre12.g557750.t1.1 or Cre03.g205050.t1.2 or Cre09.g386912.t1.1 or Cre06.g299050.t1.2 or Cre02.g079050.t1.1 | -
TAGAH1819Z18111Z1835Z9Z12Z: triacylglycerol acylhydrolase (18:1(9Z)/18:1(11Z)/18:3(5Z,9Z,12Z)) | Triacylglycerol (18:1(9Z)/18:1(11Z)/18:3(5Z,9Z,12Z)) + H2O → 1,2-Diacyl-sn-glycerol (1-(9Z)-octadecenoyl,2-(11Z)-octadecenoyl, 18:1(9Z)/18:1(11Z)) + pinolenic acid (18:3(5Z,9Z,12Z)) + H+ | cytosol | - | Cre01.g002400.t1.1 or Cre03.g144524.t1.1 or Cre14.g611552.t1.1 or Cre14.g615550.t1.1 or Cre09.g391986.t1.1 or Cre03.g193500.t1.2 or Cre05.g234801.t1.1 or Cre06.g275150.t1.2 or Cre07.g325150.t1.1 or Cre12.g541352.t1.1 or Cre12.g541352.t2.1 or Cre12.g498750.t1.1 or Cre17.g698600.t1.1 or Cre17.g699100.t1.1 or Cre07.g322900.t1.1 | -
ACOADAGAT1819Z18111Z1845Z9Z12Z15Z: acyl-CoA: diacylglycerol acyltransferase (18:4(5Z,9Z,12Z,15Z)) | 1,2-Diacyl-sn-glycerol (1-(9Z)-octadecenoyl,2-(11Z)-octadecenoyl, 18:1(9Z)/18:1(11Z)) + coniferonyl-coa → Triacylglycerol (18:1(9Z)/18:1(11Z)/18:4(5Z,9Z,12Z,15Z)) + CoA | cytosol | - | Cre01.g045903.t1.1 or Cre12.g557750.t1.1 or Cre03.g205050.t1.2 or Cre09.g386912.t1.1 or Cre06.g299050.t1.2 or Cre02.g079050.t1.1 | -
TAGAH1819Z18111Z1845Z9Z12Z15Z: triacylglycerol acylhydrolase (18:1(9Z)/18:1(11Z)/18:4(5Z,9Z,12Z,15Z)) | Triacylglycerol (18:1(9Z)/18:1(11Z)/18:4(5Z,9Z,12Z,15Z)) + H2O → 1,2-Diacyl-sn-glycerol (1-(9Z)-octadecenoyl,2-(11Z)-octadecenoyl, 18:1(9Z)/18:1(11Z)) + coniferonic acid (18:4(5Z,9Z,12Z,15Z)) | cytosol | - | Cre01.g002400.t1.1 or Cre03.g144524.t1.1 or Cre14.g611552.t1.1 or Cre14.g615550.t1.1 or Cre09.g391986.t1.1 or Cre03.g193500.t1.2 or Cre05.g234801.t1.1 or Cre06.g275150.t1.2 or Cre07.g325150.t1.1 or Cre12.g541352.t1.1 or Cre12.g541352.t2.1 or Cre12.g498750.t1.1 or Cre17.g698600.t1.1 or Cre17.g699100.t1.1 or Cre07.g322900.t1.1 | -
ACPT1819Z18111Z: betaine lipid synthase (3-amino-3-carboxypropyltransferase) (18:1(9Z)/18:1(11Z)) | 1,2-Diacyl-sn-glycerol (1-(9Z)-octadecenoyl,2-(11Z)-octadecenoyl, 18:1(9Z)/18:1(11Z)) + S-Adenosyl-L-methionine → diacylglycerolhomoserine (18:1(9Z)/18:1(11Z)) + 5-Methylthioadenosine + H+ | cytosol | - | Cre07.g324200.t1.2 | -
TM1819Z18111Z: betaine lipid synthase (trimethylase) (18:1(9Z)/18:1(11Z)) | diacylglycerolhomoserine (18:1(9Z)/18:1(11Z)) + 3 S-Adenosyl-L-methionine → diacylglyceryl-N,N,N-trimethylhomoserine (18:1(9Z)/18:1(11Z)) + 3 S-Adenosyl-L-homocysteine + 3 H+ | cytosol | - | Cre07.g324200.t1.2 | -
DGTSDS1829Z12Z18111Z: oleate desaturase (18:2(9Z,12Z)/18:1(11Z)) | diacylglyceryl-N,N,N-trimethylhomoserine (18:1(9Z)/18:1(11Z)) + O2 + 2 NADH → diacylglyceryl-N,N,N-trimethylhomoserine (18:2(9Z,12Z)/18:1(11Z)) + 2 H2O + 2 NAD+ | cytosol | - | Cre13.g590500.t1.1 or Cre17.g711150.t1.2 or Cre06.g288650.t1.2 | -
DGTSDS1839Z12Z15Z18111Z: linoleate desaturase (18:3(9Z,12Z,15Z)/18:1(11Z)) | diacylglyceryl-N,N,N-trimethylhomoserine (18:2(9Z,12Z)/18:1(11Z)) + O2 + 2 NADH → diacylglyceryl-N,N,N-trimethylhomoserine (18:3(9Z,12Z,15Z)/18:1(11Z)) + 2 H2O + 2 NAD+ | cytosol | - | Cre01.g037600.t1.1 or Cre01.g037650.t1.2 or Cre01.g037700.t1.2 or Cre13.g590500.t1.1 or Cre17.g711150.t1.2 or Cre06.g288650.t1.2 | -
DAGAH1819Z18111Z: 1,2-diacyl-sn-glycerol acylhydrolase (18:1(9Z)/18:1(11Z)) | 1,2-Diacyl-sn-glycerol (1-(9Z)-octadecenoyl,2-(11Z)-octadecenoyl, 18:1(9Z)/18:1(11Z)) + H2O → 1-monoacylglycerol (18:1(9Z)) + octadecenoate (18:1(11Z)) + H+ | cytosol | - | Cre01.g002400.t1.1 or Cre03.g144524.t1.1 or Cre14.g611552.t1.1 or Cre14.g615550.t1.1 or Cre09.g391986.t1.1 or Cre03.g193500.t1.2 or Cre05.g234801.t1.1 or Cre06.g275150.t1.2 or Cre07.g325150.t1.1 or Cre12.g541352.t1.1 or Cre12.g541352.t2.1 or Cre12.g498750.t1.1 or Cre17.g698600.t1.1 or Cre17.g699100.t1.1 or Cre07.g322900.t1.1 | -
MAGAH1819Z: 1-acylglycerol acylhydrolase (18:1(9Z)) | 1-monoacylglycerol (18:1(9Z)) + H2O → Glycerol + octadecenoate (18:1(9Z)) + H+ | cytosol | - | Cre01.g028250.t1.2 or Cre01.g038900.t1.1 | -
DAGK1819Z18111Z: diacylglycerol kinase (18:1(9Z)/18:1(11Z)) | ATP + 1,2-Diacyl-sn-glycerol (1-(9Z)-octadecenoyl,2-(11Z)-octadecenoyl, 18:1(9Z)/18:1(11Z)) → ADP + 1-(9Z)-octadecenoyl,2-(11Z)-octadecenoyl-sn-glycerol 3-phosphate + H+ | cytosol | - | Cre07.g312400.t1.1 or Cre07.g325550.t1.1 | -
PAPA1819Z18111Z: phosphatidate phosphatase (18:1(9Z)/18:1(11Z)) | 1-(9Z)-octadecenoyl,2-(11Z)-octadecenoyl-sn-glycerol 3-phosphate + H2O → 1,2-Diacyl-sn-glycerol (1-(9Z)-octadecenoyl,2-(11Z)-octadecenoyl, 18:1(9Z)/18:1(11Z)) + Phosphate | cytosol | - | - | -
PLDAGAT1819Z18111Z1601: phospholipid: diacylglycerol acyltransferase (16:0) | 1-(11Z)-octadecenoyl,2-hexadecanoyl-sn-glycerol 3-phosphate + 1,2-Diacyl-sn-glycerol (1-(9Z)-octadecenoyl,2-(11Z)-octadecenoyl, 18:1(9Z)/18:1(11Z)) → 1-octadec-11-enoyl-sn-glycerol 3-phosphate + Triacylglycerol (18:1(9Z)/18:1(11Z)/16:0) | cytosol | - | Cre02.g106400.t1.1 | -
PLDAGAT1819Z18111Z1602: phospholipid: diacylglycerol acyltransferase (16:0) | 1-(9Z)-octadecenoyl,2-hexadecanoyl-sn-glycerol 3-phosphate + 1,2-Diacyl-sn-glycerol (1-(9Z)-octadecenoyl,2-(11Z)-octadecenoyl, 18:1(9Z)/18:1(11Z)) → 1-octadec-9-enoyl-sn-glycerol 3-phosphate + Triacylglycerol (18:1(9Z)/18:1(11Z)/16:0) | cytosol | - | Cre02.g106400.t1.1 | -
AGPATCOA1819Z160: 1-octadec-9-enoyl-sn-glycerol 3-phosphateO-acyltransferase (n-C16:0) (CoA substrate) | 1-octadec-9-enoyl-sn-glycerol 3-phosphate + Palmitoyl-CoA (n-C16:0CoA) → CoA + 1-(9Z)-octadecenoyl,2-hexadecanoyl-sn-glycerol 3-phosphate | cytosol | - | Cre09.g398289.t1.1 | -
PLDAGAT16018111Z1602: phospholipid: diacylglycerol acyltransferase (16:0) | 1-(9Z)-octadecenoyl,2-hexadecanoyl-sn-glycerol 3-phosphate + 1,2-Diacyl-sn-glycerol (1-hexadecanoyl,2-(11Z)-octadecenoyl, 16:0/18:1(11Z)) → 1-octadec-9-enoyl-sn-glycerol 3-phosphate + Triacylglycerol (16:0/18:1(11Z)/16:0) | cytosol | - | Cre02.g106400.t1.1 | -
AGPATCOA1819Z18111Z: 1-octadec-9-enoyl-sn-glycerol 3-phosphateO-acyltransferase ((11Z)-C18:1) (CoA substrate) | 1-octadec-9-enoyl-sn-glycerol 3-phosphate + (11Z)-octadecenoyl-coa → CoA + 1-(9Z)-octadecenoyl,2-(11Z)-octadecenoyl-sn-glycerol 3-phosphate | cytosol | - | Cre09.g398289.t1.1 | -
PLDAGAT16018111Z18111Z3: phospholipid: diacylglycerol acyltransferase (18:1(11Z)) | 1-(9Z)-octadecenoyl,2-(11Z)-octadecenoyl-sn-glycerol 3-phosphate + 1,2-Diacyl-sn-glycerol (1-hexadecanoyl,2-(11Z)-octadecenoyl, 16:0/18:1(11Z)) → 1-octadec-9-enoyl-sn-glycerol 3-phosphate + Triacylglycerol (16:0/18:1(11Z)/18:1(11Z)) | cytosol | - | Cre02.g106400.t1.1 | -
AGPATCOA1819Z1819Z: 1-octadec-9-enoyl-sn-glycerol 3-phosphateO-acyltransferase ((9Z)-C18:1) (CoA substrate) | 1-octadec-9-enoyl-sn-glycerol 3-phosphate + (9Z)-octadecenoyl-coa → CoA + 1,2-di-(9Z)-octadecenoyl-sn-glycerol 3-phosphate | cytosol | - | Cre09.g398289.t1.1 | -
PAPA1819Z1819Z: phosphatidate phosphatase (18:1(9Z)/18:1(9Z)) | 1,2-di-(9Z)-octadecenoyl-sn-glycerol 3-phosphate + H2O → 1,2-Diacyl-sn-glycerol (1,2-di-(9Z)-octadecenoyl, 18:1(9Z)/18:1(9Z)) + Phosphate | cytosol | - | - | -
ACOADAGAT1819Z1819Z160: acyl-CoA: diacylglycerol acyltransferase (16:0) | 1,2-Diacyl-sn-glycerol (1,2-di-(9Z)-octadecenoyl, 18:1(9Z)/18:1(9Z)) + Palmitoyl-CoA (n-C16:0CoA) → Triacylglycerol (18:1(9Z)/18:1(9Z)/16:0) + CoA | cytosol | - | Cre01.g045903.t1.1 or Cre12.g557750.t1.1 or Cre03.g205050.t1.2 or Cre09.g386912.t1.1 or Cre06.g299050.t1.2 or Cre02.g079050.t1.1 | -
TAGAH1819Z1819Z160: triacylglycerol acylhydrolase (18:1(9Z)/18:1(9Z)/16:0) | Triacylglycerol (18:1(9Z)/18:1(9Z)/16:0) + H2O → 1,2-Diacyl-sn-glycerol (1,2-di-(9Z)-octadecenoyl, 18:1(9Z)/18:1(9Z)) + Hexadecanoate (n-C16:0) + H+ | cytosol | - | Cre01.g002400.t1.1 or Cre03.g144524.t1.1 or Cre14.g611552.t1.1 or Cre14.g615550.t1.1 or Cre09.g391986.t1.1 or Cre03.g193500.t1.2 or Cre05.g234801.t1.1 or Cre06.g275150.t1.2 or Cre07.g325150.t1.1 or Cre12.g541352.t1.1 or Cre12.g541352.t2.1 or Cre12.g498750.t1.1 or Cre17.g698600.t1.1 or Cre17.g699100.t1.1 or Cre07.g322900.t1.1 | -
ACOADAGAT1819Z1819Z180: acyl-CoA: diacylglycerol acyltransferase (18:0) | 1,2-Diacyl-sn-glycerol (1,2-di-(9Z)-octadecenoyl, 18:1(9Z)/18:1(9Z)) + octadecanoyl-coa → Triacylglycerol (18:1(9Z)/18:1(9Z)/18:0) + CoA | cytosol | - | Cre01.g045903.t1.1 or Cre12.g557750.t1.1 or Cre03.g205050.t1.2 or Cre09.g386912.t1.1 or Cre06.g299050.t1.2 or Cre02.g079050.t1.1 | -
TAGAH1819Z1819Z180: triacylglycerol acylhydrolase (18:1(9Z)/18:1(9Z)/18:0) | Triacylglycerol (18:1(9Z)/18:1(9Z)/18:0) + H2O → 1,2-Diacyl-sn-glycerol (1,2-di-(9Z)-octadecenoyl, 18:1(9Z)/18:1(9Z)) + octadecanoate (n-C18:0) + H+ | cytosol | - | Cre01.g002400.t1.1 or Cre03.g144524.t1.1 or Cre14.g611552.t1.1 or Cre14.g615550.t1.1 or Cre09.g391986.t1.1 or Cre03.g193500.t1.2 or Cre05.g234801.t1.1 or Cre06.g275150.t1.2 or Cre07.g325150.t1.1 or Cre12.g541352.t1.1 or Cre12.g541352.t2.1 or Cre12.g498750.t1.1 or Cre17.g698600.t1.1 or Cre17.g699100.t1.1 or Cre07.g322900.t1.1 | -
ACOADAGAT1819Z1819Z18111Z: acyl-CoA: diacylglycerol acyltransferase (18:1(11Z)) | 1,2-Diacyl-sn-glycerol (1,2-di-(9Z)-octadecenoyl, 18:1(9Z)/18:1(9Z)) + (11Z)-octadecenoyl-coa → Triacylglycerol (18:1(9Z)/18:1(9Z)/18:1(11Z)) + CoA | cytosol | - | Cre01.g045903.t1.1 or Cre12.g557750.t1.1 or Cre03.g205050.t1.2 or Cre09.g386912.t1.1 or Cre06.g299050.t1.2 or Cre02.g079050.t1.1 | -
TAGAH1819Z1819Z18111Z: triacylglycerol acylhydrolase (18:1(9Z)/18:1(9Z)/18:1(11Z)) | Triacylglycerol (18:1(9Z)/18:1(9Z)/18:1(11Z)) + H2O → 1,2-Diacyl-sn-glycerol (1,2-di-(9Z)-octadecenoyl, 18:1(9Z)/18:1(9Z)) + octadecenoate (18:1(11Z)) + H+ | cytosol | - | Cre01.g002400.t1.1 or Cre03.g144524.t1.1 or Cre14.g611552.t1.1 or Cre14.g615550.t1.1 or Cre09.g391986.t1.1 or Cre03.g193500.t1.2 or Cre05.g234801.t1.1 or Cre06.g275150.t1.2 or Cre07.g325150.t1.1 or Cre12.g541352.t1.1 or Cre12.g541352.t2.1 or Cre12.g498750.t1.1 or Cre17.g698600.t1.1 or Cre17.g699100.t1.1 or Cre07.g322900.t1.1 | -
ACOADAGAT1819Z1819Z1819Z: acyl-CoA: diacylglycerol acyltransferase (18:1(9Z)) | 1,2-Diacyl-sn-glycerol (1,2-di-(9Z)-octadecenoyl, 18:1(9Z)/18:1(9Z)) + (9Z)-octadecenoyl-coa → Triacylglycerol (18:1(9Z)/18:1(9Z)/18:1(9Z)) + CoA | cytosol | - | Cre01.g045903.t1.1 or Cre12.g557750.t1.1 or Cre03.g205050.t1.2 or Cre09.g386912.t1.1 or Cre06.g299050.t1.2 or Cre02.g079050.t1.1 | -
TAGAH1819Z1819Z1819Z: triacylglycerol acylhydrolase (18:1(9Z)/18:1(9Z)/18:1(9Z)) | Triacylglycerol (18:1(9Z)/18:1(9Z)/18:1(9Z)) + H2O → 1,2-Diacyl-sn-glycerol (1,2-di-(9Z)-octadecenoyl, 18:1(9Z)/18:1(9Z)) + octadecenoate (18:1(9Z)) + H+ | cytosol | - | Cre01.g002400.t1.1 or Cre03.g144524.t1.1 or Cre14.g611552.t1.1 or Cre14.g615550.t1.1 or Cre09.g391986.t1.1 or Cre03.g193500.t1.2 or Cre05.g234801.t1.1 or Cre06.g275150.t1.2 or Cre07.g325150.t1.1 or Cre12.g541352.t1.1 or Cre12.g541352.t2.1 or Cre12.g498750.t1.1 or Cre17.g698600.t1.1 or Cre17.g699100.t1.1 or Cre07.g322900.t1.1 | -
ACOADAGAT1819Z1819Z1835Z9Z12Z: acyl-CoA: diacylglycerol acyltransferase (18:3(5Z,9Z,12Z)) | 1,2-Diacyl-sn-glycerol (1,2-di-(9Z)-octadecenoyl, 18:1(9Z)/18:1(9Z)) + pinolenyl-coa → Triacylglycerol (18:1(9Z)/18:1(9Z)/18:3(5Z,9Z,12Z)) + CoA | cytosol | - | Cre01.g045903.t1.1 or Cre12.g557750.t1.1 or Cre03.g205050.t1.2 or Cre09.g386912.t1.1 or Cre06.g299050.t1.2 or Cre02.g079050.t1.1 | -
TAGAH1819Z1819Z1835Z9Z12Z: triacylglycerol acylhydrolase (18:1(9Z)/18:1(9Z)/18:3(5Z,9Z,12Z)) | Triacylglycerol (18:1(9Z)/18:1(9Z)/18:3(5Z,9Z,12Z)) + H2O → 1,2-Diacyl-sn-glycerol (1,2-di-(9Z)-octadecenoyl, 18:1(9Z)/18:1(9Z)) + pinolenic acid (18:3(5Z,9Z,12Z)) + H+ | cytosol | - | Cre01.g002400.t1.1 or Cre03.g144524.t1.1 or Cre14.g611552.t1.1 or Cre14.g615550.t1.1 or Cre09.g391986.t1.1 or Cre03.g193500.t1.2 or Cre05.g234801.t1.1 or Cre06.g275150.t1.2 or Cre07.g325150.t1.1 or Cre12.g541352.t1.1 or Cre12.g541352.t2.1 or Cre12.g498750.t1.1 or Cre17.g698600.t1.1 or Cre17.g699100.t1.1 or Cre07.g322900.t1.1 | -
ACOADAGAT1819Z1819Z1845Z9Z12Z15Z: acyl-CoA: diacylglycerol acyltransferase (18:4(5Z,9Z,12Z,15Z)) | 1,2-Diacyl-sn-glycerol (1,2-di-(9Z)-octadecenoyl, 18:1(9Z)/18:1(9Z)) + coniferonyl-coa → Triacylglycerol (18:1(9Z)/18:1(9Z)/18:4(5Z,9Z,12Z,15Z)) + CoA | cytosol | - | Cre01.g045903.t1.1 or Cre12.g557750.t1.1 or Cre03.g205050.t1.2 or Cre09.g386912.t1.1 or Cre06.g299050.t1.2 or Cre02.g079050.t1.1 | -
TAGAH1819Z1819Z1845Z9Z12Z15Z: triacylglycerol acylhydrolase (18:1(9Z)/18:1(9Z)/18:4(5Z,9Z,12Z,15Z)) | Triacylglycerol (18:1(9Z)/18:1(9Z)/18:4(5Z,9Z,12Z,15Z)) + H2O → 1,2-Diacyl-sn-glycerol (1,2-di-(9Z)-octadecenoyl, 18:1(9Z)/18:1(9Z)) + coniferonic acid (18:4(5Z,9Z,12Z,15Z)) | cytosol | - | Cre01.g002400.t1.1 or Cre03.g144524.t1.1 or Cre14.g611552.t1.1 or Cre14.g615550.t1.1 or Cre09.g391986.t1.1 or Cre03.g193500.t1.2 or Cre05.g234801.t1.1 or Cre06.g275150.t1.2 or Cre07.g325150.t1.1 or Cre12.g541352.t1.1 or Cre12.g541352.t2.1 or Cre12.g498750.t1.1 or Cre17.g698600.t1.1 or Cre17.g699100.t1.1 or Cre07.g322900.t1.1 | -
ACPT1819Z1819Z: betaine lipid synthase (3-amino-3-carboxypropyltransferase) (18:1(9Z)/18:1(9Z)) | 1,2-Diacyl-sn-glycerol (1,2-di-(9Z)-octadecenoyl, 18:1(9Z)/18:1(9Z)) + S-Adenosyl-L-methionine → diacylglycerolhomoserine (18:1(9Z)/18:1(9Z)) + 5-Methylthioadenosine + H+ | cytosol | - | Cre07.g324200.t1.2 | -
TM1819Z1819Z: betaine lipid synthase (trimethylase) (18:1(9Z)/18:1(9Z)) | diacylglycerolhomoserine (18:1(9Z)/18:1(9Z)) + 3 S-Adenosyl-L-methionine → diacylglyceryl-N,N,N-trimethylhomoserine (18:1(9Z)/18:1(9Z)) + 3 S-Adenosyl-L-homocysteine + 3 H+ | cytosol | - | Cre07.g324200.t1.2 | -
DGTSDS1819Z1829Z12Z: oleate desaturase (18:1(9Z)/18:2(9Z,12Z)) (DGTS) | diacylglyceryl-N,N,N-trimethylhomoserine (18:1(9Z)/18:1(9Z)) + O2 + 2 NADH → diacylglyceryl-N,N,N-trimethylhomoserine (18:1(9Z)/18:2(9Z,12Z)) + 2 H2O + 2 NAD+ | cytosol | - | Cre13.g590500.t1.1 or Cre17.g711150.t1.2 or Cre06.g288650.t1.2 | -
DGTSD5DS1819Z1835Z9Z12Z: delta5 desaturase (18:1(9Z)/18:3(5Z,9Z,12Z)) (DGTS) | diacylglyceryl-N,N,N-trimethylhomoserine (18:1(9Z)/18:2(9Z,12Z)) + O2 + 2 NADH → diacylglyceryl-N,N,N-trimethylhomoserine (18:1(9Z)/18:3(5Z,9Z,12Z)) + 2 H2O + 2 NAD+ | cytosol | - | Cre10.g453600.t1.2 or Cre10.g453600.t2.1 or Cre13.g590500.t1.1 or Cre17.g711150.t1.2 or Cre06.g288650.t1.2 | -
DGTSDS1819Z1845Z9Z12Z15Z: linoleate desaturase (18:1(9Z)/18:4(5Z,9Z,12Z,15Z)) (DGTS) | diacylglyceryl-N,N,N-trimethylhomoserine (18:1(9Z)/18:3(5Z,9Z,12Z)) + O2 + 2 NADH → diacylglyceryl-N,N,N-trimethylhomoserine (18:1(9Z)/18:4(5Z,9Z,12Z,15Z)) + 2 H2O + 2 NAD+ | cytosol | - | Cre01.g037600.t1.1 or Cre01.g037650.t1.2 or Cre01.g037700.t1.2 or Cre13.g590500.t1.1 or Cre17.g711150.t1.2 or Cre06.g288650.t1.2 | -
DGTSDS1829Z12Z1845Z9Z12Z15Z1: linoleate desaturase (18:2(9Z,12Z)/18:4(5Z,9Z,12Z,15Z)) | diacylglyceryl-N,N,N-trimethylhomoserine (18:1(9Z)/18:4(5Z,9Z,12Z,15Z)) + O2 + 2 NADH → diacylglyceryl-N,N,N-trimethylhomoserine (18:2(9Z,12Z)/18:4(5Z,9Z,12Z,15Z)) + 2 H2O + 2 NAD+ | cytosol | - | Cre01.g037600.t1.1 or Cre01.g037650.t1.2 or Cre01.g037700.t1.2 or Cre13.g590500.t1.1 or Cre17.g711150.t1.2 or Cre06.g288650.t1.2 | -
DGTSDS1839Z12Z15Z1845Z9Z12Z15Z1: linoleate desaturase (18:3(9Z,12Z,15Z)/18:4(5Z,9Z,12Z,15Z)) | diacylglyceryl-N,N,N-trimethylhomoserine (18:2(9Z,12Z)/18:4(5Z,9Z,12Z,15Z)) + O2 + 2 NADH → diacylglyceryl-N,N,N-trimethylhomoserine (18:3(9Z,12Z,15Z)/18:4(5Z,9Z,12Z,15Z)) + 2 H2O + 2 NAD+ | cytosol | - | Cre01.g037600.t1.1 or Cre01.g037650.t1.2 or Cre01.g037700.t1.2 or Cre13.g590500.t1.1 or Cre17.g711150.t1.2 or Cre06.g288650.t1.2 | -
DGTSDS1829Z12Z1835Z9Z12Z: oleate desaturase (18:2(9Z,12Z)/18:3(5Z,9Z,12Z)) (DGTS) | diacylglyceryl-N,N,N-trimethylhomoserine (18:1(9Z)/18:3(5Z,9Z,12Z)) + O2 + 2 NADH → diacylglyceryl-N,N,N-trimethylhomoserine (18:2(9Z,12Z)/18:3(5Z,9Z,12Z)) + 2 H2O + 2 NAD+ | cytosol | - | Cre13.g590500.t1.1 or Cre17.g711150.t1.2 or Cre06.g288650.t1.2 | -
DGTSDS1829Z12Z1845Z9Z12Z15Z2: oleate desaturase (18:2(9Z,12Z)/18:4(5Z,9Z,12Z,15Z)) | diacylglyceryl-N,N,N-trimethylhomoserine (18:2(9Z,12Z)/18:3(5Z,9Z,12Z)) + O2 + 2 NADH → diacylglyceryl-N,N,N-trimethylhomoserine (18:2(9Z,12Z)/18:4(5Z,9Z,12Z,15Z)) + 2 H2O + 2 NAD+ | cytosol | - | Cre13.g590500.t1.1 or Cre17.g711150.t1.2 or Cre06.g288650.t1.2 | -
DGTSDS1839Z12Z15Z1835Z9Z12Z: linoleate desaturase (18:3(9Z,12Z,15Z)/18:3(5Z,9Z,12Z)) | diacylglyceryl-N,N,N-trimethylhomoserine (18:2(9Z,12Z)/18:3(5Z,9Z,12Z)) + O2 + 2 NADH → diacylglyceryl-N,N,N-trimethylhomoserine (18:3(9Z,12Z,15Z)/18:3(5Z,9Z,12Z)) + 2 H2O + 2 NAD+ | cytosol | - | Cre01.g037600.t1.1 or Cre01.g037650.t1.2 or Cre01.g037700.t1.2 or Cre13.g590500.t1.1 or Cre17.g711150.t1.2 or Cre06.g288650.t1.2 | -
DGTSDS1839Z12Z15Z1845Z9Z12Z15Z2: linoleate desaturase (18:3(9Z,12Z,15Z)/18:4(5Z,9Z,12Z,15Z)) | diacylglyceryl-N,N,N-trimethylhomoserine (18:3(9Z,12Z,15Z)/18:3(5Z,9Z,12Z)) + O2 + 2 NADH → diacylglyceryl-N,N,N-trimethylhomoserine (18:3(9Z,12Z,15Z)/18:4(5Z,9Z,12Z,15Z)) + 2 H2O + 2 NAD+ | cytosol | - | Cre01.g037600.t1.1 or Cre01.g037650.t1.2 or Cre01.g037700.t1.2 or Cre13.g590500.t1.1 or Cre17.g711150.t1.2 or Cre06.g288650.t1.2 | -
DGTSDS1829Z12Z1829Z12Z2: oleate desaturase (18:2(9Z,12Z)/18:2(9Z,12Z)) | diacylglyceryl-N,N,N-trimethylhomoserine (18:1(9Z)/18:2(9Z,12Z)) + O2 + 2 NADH → diacylglyceryl-N,N,N-trimethylhomoserine (18:2(9Z,12Z)/18:2(9Z,12Z)) + 2 H2O + 2 NAD+ | cytosol | - | Cre13.g590500.t1.1 or Cre17.g711150.t1.2 or Cre06.g288650.t1.2 | -
DGTSD5DS1829Z12Z1835Z9Z12Z: delta5 desaturase (18:2(9Z,12Z)/18:3(5Z,9Z,12Z)) | diacylglyceryl-N,N,N-trimethylhomoserine (18:2(9Z,12Z)/18:2(9Z,12Z)) + O2 + 2 NADH → diacylglyceryl-N,N,N-trimethylhomoserine (18:2(9Z,12Z)/18:3(5Z,9Z,12Z)) + 2 H2O + 2 NAD+ | cytosol | - | Cre10.g453600.t1.2 or Cre10.g453600.t2.1 or Cre13.g590500.t1.1 or Cre17.g711150.t1.2 or Cre06.g288650.t1.2 | -
DGTSDS1829Z12Z1819Z: oleate desaturase (18:2(9Z,12Z)/18:1(9Z)) | diacylglyceryl-N,N,N-trimethylhomoserine (18:1(9Z)/18:1(9Z)) + O2 + 2 NADH → diacylglyceryl-N,N,N-trimethylhomoserine (18:2(9Z,12Z)/18:1(9Z)) + 2 H2O + 2 NAD+ | cytosol | - | Cre13.g590500.t1.1 or Cre17.g711150.t1.2 or Cre06.g288650.t1.2 | -
DGTSDS1829Z12Z1829Z12Z1: oleate desaturase (18:2(9Z,12Z)/18:2(9Z,12Z)) | diacylglyceryl-N,N,N-trimethylhomoserine (18:2(9Z,12Z)/18:1(9Z)) + O2 + 2 NADH → diacylglyceryl-N,N,N-trimethylhomoserine (18:2(9Z,12Z)/18:2(9Z,12Z)) + 2 H2O + 2 NAD+ | cytosol | - | Cre13.g590500.t1.1 or Cre17.g711150.t1.2 or Cre06.g288650.t1.2 | -
DGTSDS1839Z12Z15Z1819Z: linoleate desaturase (18:3(9Z,12Z,15Z)/18:1(9Z)) | diacylglyceryl-N,N,N-trimethylhomoserine (18:2(9Z,12Z)/18:1(9Z)) + O2 + 2 NADH → diacylglyceryl-N,N,N-trimethylhomoserine (18:3(9Z,12Z,15Z)/18:1(9Z)) + 2 H2O + 2 NAD+ | cytosol | - | Cre01.g037600.t1.1 or Cre01.g037650.t1.2 or Cre01.g037700.t1.2 or Cre13.g590500.t1.1 or Cre17.g711150.t1.2 or Cre06.g288650.t1.2 | -
DAGAH1819Z1819Z: 1,2-diacyl-sn-glycerol acylhydrolase (18:1(9Z)/18:1(9Z)) | 1,2-Diacyl-sn-glycerol (1,2-di-(9Z)-octadecenoyl, 18:1(9Z)/18:1(9Z)) + H2O → 1-monoacylglycerol (18:1(9Z)) + octadecenoate (18:1(9Z)) + H+ | cytosol | - | Cre01.g002400.t1.1 or Cre03.g144524.t1.1 or Cre14.g611552.t1.1 or Cre14.g615550.t1.1 or Cre09.g391986.t1.1 or Cre03.g193500.t1.2 or Cre05.g234801.t1.1 or Cre06.g275150.t1.2 or Cre07.g325150.t1.1 or Cre12.g541352.t1.1 or Cre12.g541352.t2.1 or Cre12.g498750.t1.1 or Cre17.g698600.t1.1 or Cre17.g699100.t1.1 or Cre07.g322900.t1.1 | -
DAGK1819Z1819Z: diacylglycerol kinase (18:1(9Z)/18:1(9Z)) | ATP + 1,2-Diacyl-sn-glycerol (1,2-di-(9Z)-octadecenoyl, 18:1(9Z)/18:1(9Z)) → ADP + 1,2-di-(9Z)-octadecenoyl-sn-glycerol 3-phosphate + H+ | cytosol | - | Cre07.g312400.t1.1 or Cre07.g325550.t1.1 | -
PLDAGAT16018111Z1819Z4: phospholipid: diacylglycerol acyltransferase (18:1(9Z)) | 1,2-di-(9Z)-octadecenoyl-sn-glycerol 3-phosphate + 1,2-Diacyl-sn-glycerol (1-hexadecanoyl,2-(11Z)-octadecenoyl, 16:0/18:1(11Z)) → 1-octadec-9-enoyl-sn-glycerol 3-phosphate + Triacylglycerol (16:0/18:1(11Z)/18:1(9Z)) | cytosol | - | Cre02.g106400.t1.1 | -
PLDAGAT1601819Z1819Z4: phospholipid: diacylglycerol acyltransferase (18:1(9Z)) | 1,2-di-(9Z)-octadecenoyl-sn-glycerol 3-phosphate + 1,2-Diacyl-sn-glycerol (1-hexadecanoyl,2-(9Z)-octadecenoyl, 16:0/18:1(9Z)) → 1-octadec-9-enoyl-sn-glycerol 3-phosphate + Triacylglycerol (16:0/18:1(9Z)/18:1(9Z)) | cytosol | - | Cre02.g106400.t1.1 | -
PLDAGAT1801819Z1819Z4: phospholipid: diacylglycerol acyltransferase (18:1(9Z)) | 1,2-di-(9Z)-octadecenoyl-sn-glycerol 3-phosphate + 1,2-Diacyl-sn-glycerol (1-octadecanoyl,2-(9Z)-octadecenoyl, 18:0/18:1(9Z)) → 1-octadec-9-enoyl-sn-glycerol 3-phosphate + Triacylglycerol (18:0/18:1(9Z)/18:1(9Z)) | cytosol | - | Cre02.g106400.t1.1 | -
PLDAGAT18111Z18111Z1819Z4: phospholipid: diacylglycerol acyltransferase (18:1(9Z)) | 1,2-di-(9Z)-octadecenoyl-sn-glycerol 3-phosphate + 1,2-Diacyl-sn-glycerol (1,2-di-(11Z)-octadecenoyl, 18:1(11Z)/18:1(11Z)) → 1-octadec-9-enoyl-sn-glycerol 3-phosphate + Triacylglycerol (18:1(11Z)/18:1(11Z)/18:1(9Z)) | cytosol | - | Cre02.g106400.t1.1 | -
PLDAGAT18111Z1819Z1819Z4: phospholipid: diacylglycerol acyltransferase (18:1(9Z)) | 1,2-di-(9Z)-octadecenoyl-sn-glycerol 3-phosphate + 1,2-Diacyl-sn-glycerol (1-(11Z)-octadecenoyl,2-(9Z)-octadecenoyl, 18:1(11Z)/18:1(9Z)) → 1-octadec-9-enoyl-sn-glycerol 3-phosphate + Triacylglycerol (18:1(11Z)/18:1(9Z)/18:1(9Z)) | cytosol | - | Cre02.g106400.t1.1 | -
PLDAGAT1819Z18111Z1819Z4: phospholipid: diacylglycerol acyltransferase (18:1(9Z)) | 1,2-di-(9Z)-octadecenoyl-sn-glycerol 3-phosphate + 1,2-Diacyl-sn-glycerol (1-(9Z)-octadecenoyl,2-(11Z)-octadecenoyl, 18:1(9Z)/18:1(11Z)) → 1-octadec-9-enoyl-sn-glycerol 3-phosphate + Triacylglycerol (18:1(9Z)/18:1(11Z)/18:1(9Z)) | cytosol | - | Cre02.g106400.t1.1 | -